Cysteine and methionine metabolism in Homo sapiens
Subsystem of ecModel (SysBioChalmers/EnzymeConstrained_humanModels), a genome-scale metabolic model of Homo sapiens. It holds 149 reactions and 54 genes.

1. Virtual Reaction/Potential Definition
   S-adenosylmethioninamine -> 5-methylthioadenosine + Adenosylmethioninamine-Potential  (cytosol) Closed in the default model.

2. Hypotaurine Oxidase, Extracellular
   O2 + 2 hypotaurine -> 2 taurine  (extracellular)

3. (arm)
   H2O + SAH -> pmet_HMR_3877  (cytosol)
   Genes: AHCY or AHCYL2 or AHCYL1

4. (No1)
   pmet_HMR_3877 [cytosol] + 4.1671e-08 prot_P23526 [extracellular] -> adenosine [cytosol] + homocysteine [cytosol]
   Genes: AHCY

5. Formation of Homocystine (reversible)
   GSSG + 2 homocysteine -> 2 GSH + L-Homocystine  (cytosol)

6. Formation of Homocystine
   2 GSH + L-Homocystine -> GSSG + 2 homocysteine  (cytosol)

7. (reversible)
   2 cysteine + GSSG -> cystine + 2 GSH  (cytosol)

8. L-Cysteine:NAD+ Oxidoreductase;, EC 1.8.1.6
   cystine + H+ + NADH -> 2 cysteine + NAD+  (cytosol)

9. HMR_8685
   3-mercaptolactate + cysteine + NAD+ -> 3-mercaptolactate-cysteine-disulfide + H+ + NADH  (cytosol)

10. Formation of Sulfocysteine
   cysteine + H+ + sulfite -> S-Sulfo-L-Cysteine  (cytosol)

11. Formation of Sulfocysteine (reversible)
   S-Sulfo-L-Cysteine -> cysteine + H+ + sulfite  (cytosol)

12. (reversible), EC 1.8.1.6
   2 cysteine + NAD+ -> cystine + H+ + NADH  (cytosol)

13. HMR_8682
   cystine + 2 GSH -> 2 cysteine + GSSG  (cytosol)

14. (arm)
   AKG + cysteine -> pmet_HMR_3912  (cytosol)
   Genes: GOT1 or GOT2

15. (No1)
   8.6266e-07 prot_P17174 [extracellular] + pmet_HMR_3912 [cytosol] -> glutamate [cytosol] + mercaptopyruvate [cytosol]
   Genes: GOT1

16. (No1)
   4-methylthio-2-oxobutanoic acid [cytosol] + glutamate [cytosol] + 3.3467e-06 prot_P17735 [extracellular] -> AKG [cytosol] + methionine [cytosol]
   Genes: TAT

17. (reversible) (arm)
   AKG + L-cysteate -> pmet_HMR_8066_REV  (cytosol)
   Genes: GOT1 or GOT2

18. (reversible) (No1)
   8.6266e-07 prot_P17174 [extracellular] + pmet_HMR_8066_REV [cytosol] -> 3-sulfopyruvate [cytosol] + glutamate [cytosol]
   Genes: GOT1

19. (arm)
   3-sulfopyruvate + glutamate -> pmet_HMR_8066  (cytosol)
   Genes: GOT1 or GOT2

20. (No1)
   8.6266e-07 prot_P17174 [extracellular] + pmet_HMR_8066 [cytosol] -> AKG [cytosol] + L-cysteate [cytosol]
   Genes: GOT1

21. (No2)
   6.3131e-07 prot_P00505 [extracellular] + pmet_HMR_8066 [cytosol] -> AKG [cytosol] + L-cysteate [cytosol]
   Genes: GOT2

22. (reversible) (arm)
   3-sulfopyruvate + H+ + NADH -> pmet_HMR_8068_REV  (cytosol)
   Genes: MDH1 or MDH1B

23. (reversible) (No1)
   3.5251e-08 prot_P40925 [extracellular] + pmet_HMR_8068_REV [cytosol] -> (S)-3-sulfolactate [cytosol] + NAD+ [cytosol]
   Genes: MDH1

24. (arm)
   (S)-3-sulfolactate + NAD+ -> pmet_HMR_8068  (cytosol)
   Genes: MDH1 or MDH1B

25. (No1)
   pmet_HMR_8068 [cytosol] + 1.8519e-06 prot_P40925 [extracellular] -> 3-sulfopyruvate [cytosol] + H+ [cytosol] + NADH [cytosol]
   Genes: MDH1

26. (No2)
   1.5288e-07 prot_Q5I0G3 [extracellular] + pmet_HMR_8068 [cytosol] -> 3-sulfopyruvate [cytosol] + H+ [cytosol] + NADH [cytosol]
   Genes: MDH1B

27. (reversible) (No2)
   5.4466e-07 prot_Q5I0G3 [extracellular] + pmet_HMR_8068_REV [cytosol] -> (S)-3-sulfolactate [cytosol] + NAD+ [cytosol]
   Genes: MDH1B

28. (reversible) (arm)
   glutamate + mercaptopyruvate -> pmet_HMR_3912_REV  (cytosol)
   Genes: GOT1 or GOT2

29. (reversible) (No1)
   8.6266e-07 prot_P17174 [extracellular] + pmet_HMR_3912_REV [cytosol] -> AKG [cytosol] + cysteine [cytosol]
   Genes: GOT1

30. (No1)
   cysteine [cytosol] + H2O [cytosol] + 3.7037e-05 prot_P32929 [extracellular] -> 2 H+ [cytosol] + H2S [cytosol] + NH3 [cytosol] + pyruvate [cytosol]
   Genes: CTH

31. (No1)
   H+ [cytosol] + H2S [cytosol] + serine [cytosol] + 7.1225e-06 prot_P35520 [extracellular] -> cysteine [cytosol] + H2O [cytosol]
   Genes: CBS

32. L-Cysteine L-Homocysteine-Lyase (Deaminating) (No1)
   cysteine [cytosol] + H2O [cytosol] + 3.7037e-05 prot_P32929 [extracellular] -> H+ [cytosol] + H2S [cytosol] + NH4+ [cytosol] + pyruvate [cytosol]
   Genes: CTH

33. L-Cysteine L-Homocysteine-Lyase (Deaminating) (reversible) (No1)
   H+ [cytosol] + H2S [cytosol] + NH4+ [cytosol] + pyruvate [cytosol] + 3.7037e-05 prot_P32929 [extracellular] -> cysteine [cytosol] + H2O [cytosol]
   Genes: CTH

34. (reversible) (arm)
   2 cysteine + NADP+ -> pmet_HMR_3995_REV  (cytosol)
   Genes: ATG9B or TXNRD2 or TXNRD3 or TXNRD1 or ENSG00000283374

35. (reversible) (No1)
   5.9647e-06 prot_Q674R7 [extracellular] + pmet_HMR_3995_REV [cytosol] -> cystine [cytosol] + H+ [cytosol] + NADPH [cytosol]
   Genes: ATG9B

36. (arm)
   cystine + H+ + NADPH -> pmet_HMR_3995  (cytosol)
   Genes: ATG9B or TXNRD2 or TXNRD3 or TXNRD1 or ENSG00000283374

37. (No1)
   pmet_HMR_3995 [cytosol] + 8.3417e-06 prot_Q674R7 [extracellular] -> 2 cysteine [cytosol] + NADP+ [cytosol]
   Genes: ATG9B

38. (No2)
   8.3417e-06 prot_Q9NNW7 [extracellular] + pmet_HMR_3995 [cytosol] -> 2 cysteine [cytosol] + NADP+ [cytosol]
   Genes: TXNRD2

39. (No3)
   8.3417e-06 prot_Q86VQ6 [extracellular] + pmet_HMR_3995 [cytosol] -> 2 cysteine [cytosol] + NADP+ [cytosol]
   Genes: TXNRD3

40. (No4)
   8.3417e-06 prot_Q16881 [extracellular] + pmet_HMR_3995 [cytosol] -> 2 cysteine [cytosol] + NADP+ [cytosol]
   Genes: TXNRD1

41. (No1)
   cystine [cytosol] + H2O [cytosol] + 3.7037e-05 prot_P32929 [extracellular] -> H+ [cytosol] + NH3 [cytosol] + pyruvate [cytosol] + thiocysteine [cytosol]
   Genes: CTH

42. Methionine Transaminase, EC 3.1.1.3
   methionine + pyruvate -> alanine + 4-Methyl-Thio-Oxo-Butyrate  (cytosol)

43. Methionine Decarboxylase, EC 3.1.1.3
   H+ + 4-Methyl-Thio-Oxo-Butyrate -> CO2 + 3-Methyl-Thio-Propionate  (cytosol)

44. Methionine Transaminase (reversible), EC 3.1.1.3
   alanine + 4-Methyl-Thio-Oxo-Butyrate -> methionine + pyruvate  (cytosol)

45. (arm)
   ATP + H2O + methionine -> pmet_HMR_3875  (cytosol)
   Genes: MAT2B or MAT1A or MAT2A

46. (No1)
   pmet_HMR_3875 [cytosol] + 3.1458 prot_Q9NZL9 [extracellular] -> Pi [cytosol] + PPi [cytosol] + SAM [cytosol]
   Genes: MAT2B

47. (No2)
   pmet_HMR_3875 [cytosol] + 3.1458 prot_Q00266 [extracellular] -> Pi [cytosol] + PPi [cytosol] + SAM [cytosol]
   Genes: MAT1A

48. (No3)
   pmet_HMR_3875 [cytosol] + 3.1458 prot_P31153 [extracellular] -> Pi [cytosol] + PPi [cytosol] + SAM [cytosol]
   Genes: MAT2A

49. (No1)
   H2O [cytosol] + methionine [cytosol] + O2 [cytosol] + 1.0684e-05 prot_Q96RQ9 [extracellular] -> 4-methylthio-2-oxobutanoic acid [cytosol] + H+ [cytosol] + H2O2 [cytosol] + NH3 [cytosol]
   Genes: IL4I1

50. (reversible) (No1)
   acetate [cytosol] + methionine [cytosol] + 1.5694e-06 prot_Q03154 [extracellular] -> H2O [cytosol] + N-acetylmethionine [cytosol]
   Genes: ACY1

51. (No1)
   H2O [cytosol] + N-acetylmethionine [cytosol] + 0.00012077 prot_Q03154 [extracellular] -> acetate [cytosol] + methionine [cytosol]
   Genes: ACY1

52. (reversible) (No2)
   5.9647e-06 prot_Q9NNW7 [extracellular] + pmet_HMR_3995_REV [cytosol] -> cystine [cytosol] + H+ [cytosol] + NADPH [cytosol]
   Genes: TXNRD2

53. (reversible) (No3)
   5.9647e-06 prot_Q86VQ6 [extracellular] + pmet_HMR_3995_REV [cytosol] -> cystine [cytosol] + H+ [cytosol] + NADPH [cytosol]
   Genes: TXNRD3

54. (reversible) (No4)
   5.9647e-06 prot_Q16881 [extracellular] + pmet_HMR_3995_REV [cytosol] -> cystine [cytosol] + H+ [cytosol] + NADPH [cytosol]
   Genes: TXNRD1

55. (reversible) (No2)
   1.1871e-06 prot_P00505 [extracellular] + pmet_HMR_3912_REV [cytosol] -> AKG [cytosol] + cysteine [cytosol]
   Genes: GOT2

56. (reversible) (No2)
   6.3131e-07 prot_P00505 [extracellular] + pmet_HMR_8066_REV [cytosol] -> 3-sulfopyruvate [cytosol] + glutamate [cytosol]
   Genes: GOT2

57. (arm)
   H+ + mercaptopyruvate + sulfite -> pmet_HMR_3928  (cytosol)
   Genes: MPST or TST

58. (No1)
   pmet_HMR_3928 [cytosol] + 1.213e-06 prot_P25325 [extracellular] -> H2S2O3 [cytosol] + pyruvate [cytosol]
   Genes: MPST

59. (No2)
   pmet_HMR_3928 [cytosol] + 5.171e-05 prot_Q16762 [extracellular] -> H2S2O3 [cytosol] + pyruvate [cytosol]
   Genes: TST

60. (arm)
   mercaptopyruvate + sulfite -> pmet_HMR_6515  (cytosol)
   Genes: MPST or TST

61. (No1)
   1.213e-06 prot_P25325 [extracellular] + pmet_HMR_6515 [cytosol] -> pyruvate [cytosol] + thiosulfate [cytosol]
   Genes: MPST

62. (No2)
   5.171e-05 prot_Q16762 [extracellular] + pmet_HMR_6515 [cytosol] -> pyruvate [cytosol] + thiosulfate [cytosol]
   Genes: TST

63. (arm)
   hydrogen-cyanide + mercaptopyruvate -> pmet_HMR_6518  (cytosol)
   Genes: MPST or TST

64. (No1)
   1.213e-06 prot_P25325 [extracellular] + pmet_HMR_6518 [cytosol] -> H+ [cytosol] + pyruvate [cytosol] + thiocyanate [cytosol]
   Genes: MPST

65. (arm)
   H+ + H2O2 + thiocyanate -> pmet_HMR_6523  (cytosol)
   Genes: BCKDHB or DLD or PRDX6 or EPX or PXDN or TMEM91 or PXDNL or LPO or BCKDHA or ENSG00000255730

66. (No1)
   2.9551e-05 prot_P21953 [extracellular] + pmet_HMR_6523 [cytosol] -> H2O [cytosol] + hypothiocyanite [cytosol]
   Genes: BCKDHB

67. (reversible) (arm)
   H2O + hypothiocyanite -> pmet_HMR_6523_REV  (cytosol)
   Genes: BCKDHB or DLD or PRDX6 or EPX or PXDN or TMEM91 or PXDNL or LPO or BCKDHA or ENSG00000255730

68. (reversible) (No1)
   2.9551e-05 prot_P21953 [extracellular] + pmet_HMR_6523_REV [cytosol] -> H+ [cytosol] + H2O2 [cytosol] + thiocyanate [cytosol]
   Genes: BCKDHB

69. (reversible) (No2)
   3.0899e-07 prot_P09622 [extracellular] + pmet_HMR_6523_REV [cytosol] -> H+ [cytosol] + H2O2 [cytosol] + thiocyanate [cytosol]
   Genes: DLD

70. (reversible) (No3)
   1.3275e-08 prot_P30041 [extracellular] + pmet_HMR_6523_REV [cytosol] -> H+ [cytosol] + H2O2 [cytosol] + thiocyanate [cytosol]
   Genes: PRDX6

71. (reversible) (No4)
   2.0425e-05 prot_P11678 [extracellular] + pmet_HMR_6523_REV [cytosol] -> H+ [cytosol] + H2O2 [cytosol] + thiocyanate [cytosol]
   Genes: EPX

72. (reversible) (No5)
   2.0425e-05 prot_Q92626 [extracellular] + pmet_HMR_6523_REV [cytosol] -> H+ [cytosol] + H2O2 [cytosol] + thiocyanate [cytosol]
   Genes: PXDN

73. (reversible) (No6)
   3.0899e-07 prot_Q6ZNR0 [extracellular] + pmet_HMR_6523_REV [cytosol] -> H+ [cytosol] + H2O2 [cytosol] + thiocyanate [cytosol]
   Genes: TMEM91

74. (reversible) (No7)
   2.0425e-05 prot_A1KZ92 [extracellular] + pmet_HMR_6523_REV [cytosol] -> H+ [cytosol] + H2O2 [cytosol] + thiocyanate [cytosol]
   Genes: PXDNL

75. (reversible) (No8)
   2.0425e-05 prot_P22079 [extracellular] + pmet_HMR_6523_REV [cytosol] -> H+ [cytosol] + H2O2 [cytosol] + thiocyanate [cytosol]
   Genes: LPO

76. (reversible) (No9)
   2.9551e-05 prot_P12694 [extracellular] + pmet_HMR_6523_REV [cytosol] -> H+ [cytosol] + H2O2 [cytosol] + thiocyanate [cytosol]
   Genes: BCKDHA

77. (No2)
   3.0899e-07 prot_P09622 [extracellular] + pmet_HMR_6523 [cytosol] -> H2O [cytosol] + hypothiocyanite [cytosol]
   Genes: DLD

78. (No3)
   2.9026e-07 prot_P30041 [extracellular] + pmet_HMR_6523 [cytosol] -> H2O [cytosol] + hypothiocyanite [cytosol]
   Genes: PRDX6

79. (No4)
   4.5314e-05 prot_P11678 [extracellular] + pmet_HMR_6523 [cytosol] -> H2O [cytosol] + hypothiocyanite [cytosol]
   Genes: EPX

80. (No5)
   4.5314e-05 prot_Q92626 [extracellular] + pmet_HMR_6523 [cytosol] -> H2O [cytosol] + hypothiocyanite [cytosol]
   Genes: PXDN

81. (No6)
   2.9026e-07 prot_Q6ZNR0 [extracellular] + pmet_HMR_6523 [cytosol] -> H2O [cytosol] + hypothiocyanite [cytosol]
   Genes: TMEM91

82. (No7)
   4.5314e-05 prot_A1KZ92 [extracellular] + pmet_HMR_6523 [cytosol] -> H2O [cytosol] + hypothiocyanite [cytosol]
   Genes: PXDNL

83. (No8)
   4.5314e-05 prot_P22079 [extracellular] + pmet_HMR_6523 [cytosol] -> H2O [cytosol] + hypothiocyanite [cytosol]
   Genes: LPO

84. (No9)
   2.9551e-05 prot_P12694 [extracellular] + pmet_HMR_6523 [cytosol] -> H2O [cytosol] + hypothiocyanite [cytosol]
   Genes: BCKDHA

85. (No2)
   5.171e-05 prot_Q16762 [extracellular] + pmet_HMR_6518 [cytosol] -> H+ [cytosol] + pyruvate [cytosol] + thiocyanate [cytosol]
   Genes: TST

86. (reversible) (arm)
   H+ + mercaptopyruvate + NADH -> pmet_HMR_6519_REV  (cytosol)
   Genes: LDHB or UEVLD or LDHC or LDHAL6A or LDHAL6B

87. (reversible) (No1)
   1.0415e-06 prot_P07195 [extracellular] + pmet_HMR_6519_REV [cytosol] -> 3-mercaptolactate [cytosol] + NAD+ [cytosol]
   Genes: LDHB

88. (arm)
   3-mercaptolactate + NAD+ -> pmet_HMR_6519  (cytosol)
   Genes: LDHB or UEVLD or LDHC or LDHAL6A or LDHAL6B

89. (No1)
   4.6296e-06 prot_P07195 [extracellular] + pmet_HMR_6519 [cytosol] -> H+ [cytosol] + mercaptopyruvate [cytosol] + NADH [cytosol]
   Genes: LDHB

90. (No2)
   4.6296e-06 prot_Q8IX04 [extracellular] + pmet_HMR_6519 [cytosol] -> H+ [cytosol] + mercaptopyruvate [cytosol] + NADH [cytosol]
   Genes: UEVLD

91. (No3)
   4.6296e-06 prot_P07864 [extracellular] + pmet_HMR_6519 [cytosol] -> H+ [cytosol] + mercaptopyruvate [cytosol] + NADH [cytosol]
   Genes: LDHC

92. (No4)
   4.6296e-06 prot_Q6ZMR3 [extracellular] + pmet_HMR_6519 [cytosol] -> H+ [cytosol] + mercaptopyruvate [cytosol] + NADH [cytosol]
   Genes: LDHAL6A

93. (No5)
   4.6296e-06 prot_Q9BYZ2 [extracellular] + pmet_HMR_6519 [cytosol] -> H+ [cytosol] + mercaptopyruvate [cytosol] + NADH [cytosol]
   Genes: LDHAL6B

94. (reversible) (No2)
   1.0415e-06 prot_Q8IX04 [extracellular] + pmet_HMR_6519_REV [cytosol] -> 3-mercaptolactate [cytosol] + NAD+ [cytosol]
   Genes: UEVLD

95. (reversible) (No3)
   1.0415e-06 prot_P07864 [extracellular] + pmet_HMR_6519_REV [cytosol] -> 3-mercaptolactate [cytosol] + NAD+ [cytosol]
   Genes: LDHC

96. (reversible) (No4)
   1.0415e-06 prot_Q6ZMR3 [extracellular] + pmet_HMR_6519_REV [cytosol] -> 3-mercaptolactate [cytosol] + NAD+ [cytosol]
   Genes: LDHAL6A

97. (reversible) (No5)
   1.0415e-06 prot_Q9BYZ2 [extracellular] + pmet_HMR_6519_REV [cytosol] -> 3-mercaptolactate [cytosol] + NAD+ [cytosol]
   Genes: LDHAL6B

98. (No2)
   6.3131e-07 prot_P00505 [extracellular] + pmet_HMR_3912 [cytosol] -> glutamate [cytosol] + mercaptopyruvate [cytosol]
   Genes: GOT2

99. (No1)
   homocysteine [cytosol] + serine [cytosol] + 8.1699e-06 prot_P35520 [extracellular] -> H2O [cytosol] + L-cystathionine [cytosol]
   Genes: CBS

100. (No1)
   H2O [cytosol] + L-cystathionine [cytosol] + 3.7037e-05 prot_P32929 [extracellular] -> 2-oxobutyrate [cytosol] + cysteine [cytosol] + H+ [cytosol] + NH3 [cytosol]
   Genes: CTH

101. (No1)
   5-methyl-THF [cytosol] + homocysteine [cytosol] + 4.1173e-05 prot_Q99707 [extracellular] -> H+ [cytosol] + methionine [cytosol] + THF [cytosol]
   Genes: MTR

102. (reversible) (arm)
   H+ + homocysteine -> pmet_HMR_3920_REV  (cytosol)
   Genes: PON1 or PON3 or PON2

103. (reversible) (No1)
   2.2011e-08 prot_P27169 [extracellular] + pmet_HMR_3920_REV [cytosol] -> H2O [cytosol] + homocysteine-thiolactone [cytosol]
   Genes: PON1

104. (arm)
   H2O + homocysteine-thiolactone -> pmet_HMR_3920  (cytosol)
   Genes: PON1 or PON3 or PON2

105. (No1)
   pmet_HMR_3920 [cytosol] + 2.2011e-08 prot_P27169 [extracellular] -> H+ [cytosol] + homocysteine [cytosol]
   Genes: PON1

106. (No2)
   pmet_HMR_3920 [cytosol] + 2.2011e-08 prot_Q15166 [extracellular] -> H+ [cytosol] + homocysteine [cytosol]
   Genes: PON3

107. (No3)
   pmet_HMR_3920 [cytosol] + 5.8137e-08 prot_Q15165 [extracellular] -> H+ [cytosol] + homocysteine [cytosol]
   Genes: PON2

108. (reversible) (No2)
   2.2011e-08 prot_Q15166 [extracellular] + pmet_HMR_3920_REV [cytosol] -> H2O [cytosol] + homocysteine-thiolactone [cytosol]
   Genes: PON3

109. (reversible) (No3)
   5.8137e-08 prot_Q15165 [extracellular] + pmet_HMR_3920_REV [cytosol] -> H2O [cytosol] + homocysteine-thiolactone [cytosol]
   Genes: PON2

110. (No2)
   pmet_HMR_3877 [cytosol] + 4.1671e-08 prot_Q96HN2 [extracellular] -> adenosine [cytosol] + homocysteine [cytosol]
   Genes: AHCYL2

111. (No3)
   pmet_HMR_3877 [cytosol] + 4.1671e-08 prot_O43865 [extracellular] -> adenosine [cytosol] + homocysteine [cytosol]
   Genes: AHCYL1

112. (arm)
   DNA + SAM -> pmet_HMR_4072  (cytosol)
   Genes: (DNMT3B and DNMT1) or TRDMT1 or DNMT3A or DNMT3L

113. (No1)
   pmet_HMR_4072 [cytosol] + 0.021368 prot_P26358 [extracellular] + 0.021368 prot_Q9UBC3 [extracellular] -> DNA-5-methylcytosine [cytosol] + H+ [cytosol] + SAH [cytosol]
   Genes: DNMT3B and DNMT1

114. (No2)
   pmet_HMR_4072 [cytosol] + 0.021368 prot_O14717 [extracellular] -> DNA-5-methylcytosine [cytosol] + H+ [cytosol] + SAH [cytosol]
   Genes: TRDMT1

115. (No3)
   pmet_HMR_4072 [cytosol] + 0.021368 prot_Q9Y6K1 [extracellular] -> DNA-5-methylcytosine [cytosol] + H+ [cytosol] + SAH [cytosol]
   Genes: DNMT3A

116. (No4)
   pmet_HMR_4072 [cytosol] + 0.021368 prot_Q9UJW3 [extracellular] -> DNA-5-methylcytosine [cytosol] + H+ [cytosol] + SAH [cytosol]
   Genes: DNMT3L

117. (No1)
   PAPS [cytosol] + thioredoxin [cytosol] + 0.0022401 prot_P0DMM9 [extracellular] -> oxidized thioredoxin [cytosol] + PAP [cytosol] + sulfite [cytosol]
   Genes: SULT1A3

118. (No1)
   methylthioribose-1p [cytosol] + 8.3417e-08 prot_Q9BV20 [extracellular] -> S-methyl-5-thio-D-ribulose-1-phosphate [cytosol]
   Genes: MRI1

119. (No1)
   S-methyl-5-thio-D-ribulose-1-phosphate [cytosol] + 1.6835e-05 prot_Q96GX9 [extracellular] -> 2,3-diketo-5-methylthiopentyl-1-phosphate [cytosol] + H2O [cytosol]
   Genes: APIP

120. Acireductone Synthase (Homo Sapiens)
   2,3-diketo-5-methylthiopentyl-1-phosphate + H2O -> H+ + Pi + 1,2-Dihydroxy-5-(Methylthio)Pent-1-En-3-One  (cytosol)

121. Acireductone Dixoygenase 1 (Homo Sapiens)
   O2 + 1,2-Dihydroxy-5-(Methylthio)Pent-1-En-3-One -> 4-methylthio-2-oxobutanoic acid + formate + H+  (cytosol)

122. (No1)
   2,3-diketo-5-methylthiopentyl-1-phosphate [cytosol] + H2O [cytosol] + 2.8044e-05 prot_Q9UHY7 [extracellular] -> 1,2-dihydroxy-5-(methylthio)pent-1-en-3-one [cytosol] + Pi [cytosol]
   Genes: ENOPH1

123. (No1)
   1,2-dihydroxy-5-(methylthio)pent-1-en-3-one [cytosol] + O2 [cytosol] + 2.354e-05 prot_Q9BV57 [extracellular] -> 3-(methylthio)propionic acid [cytosol] + CO [cytosol] + formate [cytosol] + 2 H+ [cytosol]
   Genes: ADI1

124. (No1)
   1,2-dihydroxy-5-(methylthio)pent-1-en-3-one [cytosol] + O2 [cytosol] + 2.354e-05 prot_Q9BV57 [extracellular] -> 4-methylthio-2-oxobutanoic acid [cytosol] + formate [cytosol] + 2 H+ [cytosol]
   Genes: ADI1

125. (No1)
   dehydroalanine [cytosol] + H+ [cytosol] + NADPH [cytosol] + PAPS [cytosol] + 0.0022401 prot_P0DMM9 [extracellular] -> L-cysteate [cytosol] + NADP+ [cytosol] + PAP [cytosol]
   Genes: SULT1A3

126. (arm)
   DNA + SAM -> pmet_HMR_8641  (nucleus)
   Genes: (DNMT3B and DNMT1) or TRDMT1 or DNMT3A or DNMT3L

127. (No1)
   0.021368 prot_P26358 [extracellular] + 0.021368 prot_Q9UBC3 [extracellular] + pmet_HMR_8641 [nucleus] -> DNA-5-methylcytosine [nucleus] + H+ [nucleus] + SAH [nucleus]
   Genes: DNMT3B and DNMT1

128. (No2)
   0.021368 prot_O14717 [extracellular] + pmet_HMR_8641 [nucleus] -> DNA-5-methylcytosine [nucleus] + H+ [nucleus] + SAH [nucleus]
   Genes: TRDMT1

129. (No3)
   0.021368 prot_Q9Y6K1 [extracellular] + pmet_HMR_8641 [nucleus] -> DNA-5-methylcytosine [nucleus] + H+ [nucleus] + SAH [nucleus]
   Genes: DNMT3A

130. (No4)
   0.021368 prot_Q9UJW3 [extracellular] + pmet_HMR_8641 [nucleus] -> DNA-5-methylcytosine [nucleus] + H+ [nucleus] + SAH [nucleus]
   Genes: DNMT3L

131. (No1)
   CoA [mitochondria] + H+ [mitochondria] + N-acetyl-L-cystathionine [mitochondria] + 7.2117e-05 prot_Q8N159 [extracellular] -> acetyl-CoA [mitochondria] + L-cystathionine [mitochondria]
   Genes: NAGS

132. (reversible) (No1)
   acetyl-CoA [mitochondria] + L-cystathionine [mitochondria] + 7.2117e-05 prot_Q8N159 [extracellular] -> CoA [mitochondria] + H+ [mitochondria] + N-acetyl-L-cystathionine [mitochondria]
   Genes: NAGS

133. (reversible) (No1)
   acetyl-CoA [mitochondria] + methionine [mitochondria] + 7.2117e-05 prot_Q8N159 [extracellular] -> CoA [mitochondria] + H+ [mitochondria] + N-acetylmethionine [mitochondria]
   Genes: NAGS

134. (No1)
   CoA [mitochondria] + H+ [mitochondria] + N-acetylmethionine [mitochondria] + 7.2117e-05 prot_Q8N159 [extracellular] -> acetyl-CoA [mitochondria] + methionine [mitochondria]
   Genes: NAGS

135. (reversible) (No1)
   acetyl-CoA [mitochondria] + cysteine [mitochondria] + 7.2117e-05 prot_Q8N159 [extracellular] -> CoA [mitochondria] + H+ [mitochondria] + N-acetyl-L-cysteine [mitochondria]
   Genes: NAGS

136. (No1)
   CoA [mitochondria] + H+ [mitochondria] + N-acetyl-L-cysteine [mitochondria] + 7.2117e-05 prot_Q8N159 [extracellular] -> acetyl-CoA [mitochondria] + cysteine [mitochondria]
   Genes: NAGS

137. (No1)
   AKG [mitochondria] + cysteine [mitochondria] + 6.3131e-07 prot_P00505 [extracellular] -> glutamate [mitochondria] + mercaptopyruvate [mitochondria]
   Genes: GOT2

138. (No1)
   3-sulfopyruvate [mitochondria] + glutamate [mitochondria] + 6.3131e-07 prot_P00505 [extracellular] -> AKG [mitochondria] + L-cysteate [mitochondria]
   Genes: GOT2

139. (reversible) (No1)
   AKG [mitochondria] + L-cysteate [mitochondria] + 6.3131e-07 prot_P00505 [extracellular] -> 3-sulfopyruvate [mitochondria] + glutamate [mitochondria]
   Genes: GOT2

140. (reversible) (No1)
   3-sulfopyruvate [mitochondria] + H+ [mitochondria] + NADH [mitochondria] + 3.5251e-08 prot_P40926 [extracellular] -> (S)-3-sulfolactate [mitochondria] + NAD+ [mitochondria]
   Genes: MDH2

141. (No1)
   (S)-3-sulfolactate [mitochondria] + NAD+ [mitochondria] + 1.8519e-06 prot_P40926 [extracellular] -> 3-sulfopyruvate [mitochondria] + H+ [mitochondria] + NADH [mitochondria]
   Genes: MDH2

142. (reversible) (No1)
   glutamate [mitochondria] + mercaptopyruvate [mitochondria] + 1.1871e-06 prot_P00505 [extracellular] -> AKG [mitochondria] + cysteine [mitochondria]
   Genes: GOT2

143. (No1)
   H2O [mitochondria] + O2 [mitochondria] + sulfite [mitochondria] + 9.8853e-06 prot_P51687 [extracellular] -> H2O2 [mitochondria] + sulfate [mitochondria]
   Genes: SUOX

144. (arm)
   hydrogen-cyanide + thiosulfate -> pmet_HMR_6520  (mitochondria)
   Genes: MPST or TST

145. (No1)
   2.4582e-05 prot_P25325 [extracellular] + pmet_HMR_6520 [mitochondria] -> H+ [mitochondria] + sulfite [mitochondria] + thiocyanate [mitochondria]
   Genes: MPST

146. (reversible) (arm)
   H+ + sulfite + thiocyanate -> pmet_HMR_6520_REV  (mitochondria)
   Genes: MPST or TST

147. (reversible) (No1)
   1.213e-06 prot_P25325 [extracellular] + pmet_HMR_6520_REV [mitochondria] -> hydrogen-cyanide [mitochondria] + thiosulfate [mitochondria]
   Genes: MPST

148. (reversible) (No2)
   5.171e-05 prot_Q16762 [extracellular] + pmet_HMR_6520_REV [mitochondria] -> hydrogen-cyanide [mitochondria] + thiosulfate [mitochondria]
   Genes: TST

149. (No2)
   2.5961e-05 prot_Q16762 [extracellular] + pmet_HMR_6520 [mitochondria] -> H+ [mitochondria] + sulfite [mitochondria] + thiocyanate [mitochondria]
   Genes: TST